Model Exported from COBRA Toolbox (pwendering/COMMIT): Reactions with no subsystem (part 4 of 7)
Organism: an organism or community that the file does not name
1589 reactions and 803 genes.

644. MNXR106847_c
   H2O + L Histidinal + NAD+ -> 2 H+ + NADH + L-Histidine  (cytosol)
   Genes: Soil802|Soil802.peg.2982

645. MNXR103337_c
   Putrescine + 2-Oxoglutarate -> 4-Aminobutanal + L-Glutamate  (cytosol)

646. MNXR111941_c
   Putrescine + Pyruvate <-> 2 L-Alanine + 4-Aminobutanal  (cytosol)
   Genes: Soil802|Soil802.peg.2122 or Soil802|Soil802.peg.3754

647. MNXR141984_c
   ATP + L-Alanine + UDP MurNAc -> H+ + ADP + Phosphate + UDP-N-acetylmuramoyl-L-alanine  (cytosol)
   Genes: Soil802|Soil802.peg.113

648. MNXR137143_c
   H2O + ala L glu L <-> L-Alanine + L-Glutamate  (cytosol)
   Genes: Soil802|Soil802.peg.3593 or Soil802|Soil802.peg.3005 or Soil802|Soil802.peg.1834 or Soil802|Soil802.peg.158 or Soil802|Soil802.peg.3500 or Soil802|Soil802.peg.3880 or Soil802|Soil802.peg.3235

649. MNXR113546_c
   Pyruvate + L-Tryptophan <-> Indolepyruvate C11H8NO3 + 2 L-Alanine  (cytosol)
   Genes: Soil802|Soil802.peg.1355 or Soil802|Soil802.peg.2981

650. MNXR104947_c
   2-Oxoglutarate + L-Tryptophan <-> Indolepyruvate C11H8NO3 + L-Glutamate  (cytosol)
   Genes: Soil802|Soil802.peg.3084 or Soil802|Soil802.peg.661

651. MNXR102221_c
   N2-Acetyl-L-ornithine + L-Glutamate <-> N-Acetyl-L-glutamate + Ornithine  (cytosol)
   Genes: Soil802|Soil802.peg.2959 or Soil802|Soil802.peg.3289

652. MNXR102137_c
   Carbamoyl phosphate + Ornithine <-> H+ + L-Citrulline + Phosphate  (cytosol)
   Genes: Soil802|Soil802.peg.2956

653. MNXR95949_c
   L-Citrulline + ATP + L-Aspartate -> H+ + Diphosphate + AMP + L Argininosuccinate  (cytosol)
   Genes: Soil802|Soil802.peg.2003

654. MNXR141914_c
   ATP + L-Aspartate + Citrulline <-> 2 H+ + Diphosphate + AMP + L Argininosuccinate  (cytosol)
   Genes: Soil802|Soil802.peg.2003

655. MNXR141874_c
   Carbamoyl phosphate + Ornithine -> H+ + Phosphate + Citrulline  (cytosol)
   Genes: Soil802|Soil802.peg.2956

656. MNXR102220_c
   2-Oxoglutarate + Ornithine <-> L-Glutamate 5-semialdehyde + 2 L-Glutamate  (cytosol)
   Genes: Soil802|Soil802.peg.2957 or Soil802|Soil802.peg.3694

657. MNXR105000_c
   2-Oxoglutarate + L-Tyrosine <-> 3-(4-Hydroxyphenyl)pyruvate + L-Glutamate  (cytosol)
   Genes: Soil802|Soil802.peg.1379 or Soil802|Soil802.peg.3084

658. MNXR94843_c
   3-(4-Hydroxyphenyl)pyruvate + O2 -> CO2 + Homogentisate C8H7O4  (cytosol)
   Genes: Soil802|Soil802.peg.3359

659. MNXR100628_c
   Homogentisate C8H7O4 + O2 -> H+ + 4 Maleylacetoacetate C8H6O6  (cytosol)
   Genes: Soil802|Soil802.peg.3355

660. MNXR101325_c
   4 Maleylacetoacetate C8H6O6 -> 4 Fumarylacetoacetate C8H6O6  (cytosol)

661. MNXR99706_c
   H2O + 4 Fumarylacetoacetate C8H6O6 -> H+ + Acetoacetate + Fumarate  (cytosol)
   Genes: Soil802|Soil802.peg.2831 or Soil802|Soil802.peg.3357

662. MNXR99705_c
   (S)-malate <-> H2O + Fumarate  (cytosol)
   Genes: Soil802|Soil802.peg.2680 or Soil802|Soil802.peg.3567

663. MNXR96099_c
   L-Aspartate <-> 2 Ammonium + Fumarate  (cytosol)
   Genes: Soil802|Soil802.peg.2680

664. MNXR97425_c
   (S)-Dihydroorotate + Fumarate -> Orotate + Succinate  (cytosol)
   Genes: Soil802|Soil802.peg.2898

665. MNXR97419_c
   Menaquinone 6 + (S)-Dihydroorotate <-> Orotate + Menaquinol 6  (cytosol)

666. MNXR102231_c
   Diphosphate + Orotidine 5'-phosphate <-> Orotate + 5-Phospho-alpha-D-ribose 1-diphosphate  (cytosol)
   Genes: Soil802|Soil802.peg.1470

667. MNXR96132_c
   ATP + 5-Phospho-alpha-D-ribose 1-diphosphate -> Diphosphate + 1-(5-Phosphoribosyl)-ATP  (cytosol)
   Genes: Soil802|Soil802.peg.2877

668. MNXR103155_c
   1-(5-Phosphoribosyl)-ATP + H2O -> H+ + Diphosphate + 1-(5-Phosphoribosyl)-AMP  (cytosol)
   Genes: Soil802|Soil802.peg.2878

669. MNXR103154_c
   1-(5-Phosphoribosyl)-AMP + H2O -> 1-(5-Phosphoribosyl)-5-[(5-phosphoribosylamino)methylideneamino]imidazole-4-carboxamide  (cytosol)
   Genes: Soil802|Soil802.peg.2856

670. MNXR103169_c
   1-(5-Phosphoribosyl)-5-[(5-phosphoribosylamino)methylideneamino]imidazole-4-carboxamide -> 5-[(5-phospho-1-deoxyribulos-1-ylamino)methylideneamino]-1-(5-phosphoribosyl)imidazole-4-carboxamide  (cytosol)
   Genes: Soil802|Soil802.peg.2976

671. MNXR100811_c
   5-[(5-phospho-1-deoxyribulos-1-ylamino)methylideneamino]-1-(5-phosphoribosyl)imidazole-4-carboxamide + L-Glutamine -> H+ + D-erythro-1-(Imidazol-4-yl)glycerol 3-phosphate + 5-Amino-1-(5-Phospho-D-ribosyl)imidazole-4-carboxamide + L-Glutamate  (cytosol)
   Genes: Soil802|Soil802.peg.2871

672. MNXR100813_c
   D-erythro-1-(Imidazol-4-yl)glycerol 3-phosphate -> 3-(Imidazol-4-yl)-2-oxopropyl phosphate + H2O  (cytosol)
   Genes: Soil802|Soil802.peg.2980

673. MNXR96230_c
   L-Valine + 2-Oxoglutarate <-> 3-Methyl-2-oxobutanoate + L-Glutamate  (cytosol)
   Genes: Soil802|Soil802.peg.1991 or Soil802|Soil802.peg.369

674. MNXR102173_c
   CoA + 3-Methyl-2-oxobutanoate + NAD+ -> NADH + CO2 + Isobutyryl-CoA  (cytosol)
   Genes: Soil802|Soil802.peg.155

675. MNXR95319_c
   H+ + FAD + Isobutyryl-CoA -> FADH2 + 2-Methylprop-2-enoyl-CoA  (cytosol)
   Genes: Soil802|Soil802.peg.2460

676. MNXR115069_c
   Isobutyryl-CoA + an [apo BCAA dehydrogenase E2 protein] N6-dihydrolipoyl-L-lysine <-> BCAA-dehydrogenase-2MP-DH-lipoyl + CoA  (cytosol)
   Genes: Soil802|Soil802.peg.154

677. MNXR114962_c
   H+ + 3-Methyl-2-oxobutanoate + an [apo BCAA dehydrogenase E2 protein] N6-lipoyl-L-lysine <-> BCAA-dehydrogenase-2MP-DH-lipoyl + CO2  (cytosol)
   Genes: Soil802|Soil802.peg.1358 or Soil802|Soil802.peg.1359

678. MNXR105183_c
   L-Valine + H2O + NAD+ <-> H+ + NADH + Ammonium + 3-Methyl-2-oxobutanoate  (cytosol)
   Genes: Soil802|Soil802.peg.1523

679. MNXR141870_c
   H2O + 3-Methyl-2-oxobutanoate + 5 10 Methylenetetrahydrofolate <-> 2-Dehydropantoate + Tetrahydrofolate  (cytosol)
   Genes: Soil802|Soil802.peg.3000

680. MNXR142211_c
   S Aminomethyldihydrolipoylprotein CH6NS2X + Tetrahydrofolate -> Ammonium + 5 10 Methylenetetrahydrofolate + Dihydrolipolprotein H2S2X  (cytosol)
   Genes: Soil802|Soil802.peg.159 and Soil802|Soil802.peg.446

681. MNXR141868_c
   5-Methyltetrahydrofolate + NADP+ <-> H+ + NADPH + 5 10 Methylenetetrahydrofolate  (cytosol)
   Genes: Soil802|Soil802.peg.225

682. MNXR141865_c
   NADP+ + 5 10 Methylenetetrahydrofolate <-> 5,10-Methenyltetrahydrofolate + NADPH  (cytosol)
   Genes: Soil802|Soil802.peg.2541 and Soil802|Soil802.peg.2541

683. MNXR140119_c
   NADP+ + a 5,10-methylenetetrahydrofolate <-> 5,10-Methenyltetrahydrofolate + NADPH  (cytosol)
   Genes: Soil802|Soil802.peg.2541

684. MNXR140117_c
   H2O + 5,10-Methenyltetrahydrofolate <-> H+ + FORMYL-THF-GLU-N  (cytosol)
   Genes: Soil802|Soil802.peg.2541

685. MNXR140063_c
   N1-(5-Phospho-D-ribosyl)glycinamide + FORMYL-THF-GLU-N <-> H+ + N2-Formyl-N1-(5-phospho-D-ribosyl)glycinamide + Tetrahydrofolate  (cytosol)
   Genes: Soil802|Soil802.peg.2577

686. MNXR108904_c
   H2O + ATP + L-Glutamine + N2-Formyl-N1-(5-phospho-D-ribosyl)glycinamide -> H+ + 5 Phosphoribosylformylglycinamidine + ADP + L-Glutamate + Phosphate  (cytosol)
   Genes: Soil802|Soil802.peg.1501 and Soil802|Soil802.peg.1499 and Soil802|Soil802.peg.1500

687. MNXR108734_c
   5 Phosphoribosylformylglycinamidine + ATP <-> H+ + AIR + ADP + Phosphate  (cytosol)
   Genes: Soil802|Soil802.peg.1516

688. MNXR111053_c
   ATP + AIR + Bicarbonate -> 2 H+ + N5-carboxyaminoimidazole ribonucleotide + ADP + Phosphate  (cytosol)
   Genes: Soil802|Soil802.peg.2446

689. MNXR95645_c
   N5-carboxyaminoimidazole ribonucleotide -> 5-amino-1-(5-phospho-D-ribosyl)imidazole-4-carboxylate  (cytosol)
   Genes: Soil802|Soil802.peg.2445

690. MNXR139015_c
   ATP + L-Glutamate + Tetrahydrofolate <-> H+ + ADP + Phosphate + THF L glutamate  (cytosol)
   Genes: Soil802|Soil802.peg.3195 and Soil802|Soil802.peg.3195

691. MNXR139015_c
   ATP + 5,6,7,8-Tetrahydrofolate + 2 L-Glutamate <-> ADP + Phosphate + THF L glutamate  (cytosol)
   Genes: Soil802|Soil802.peg.3195

692. MNXR100107_c
   L-Glutamine + 2 β-D-fructofuranose 6-phosphate <-> D-Glucosamine 6-phosphate + 2 L-Glutamate  (cytosol)
   Genes: Soil802|Soil802.peg.2678

693. MNXR102526_c
   D-Glucosamine 1-phosphate <-> D-Glucosamine 6-phosphate  (cytosol)

694. MNXR138459_c
   H2O + D-Glucosamine 6-phosphate -> Ammonium + D-Fructose 6-phosphate  (cytosol)
   Genes: Soil802|Soil802.peg.1953

695. MNXR138461_c
   Beta D glucose 6 phosphate C6H11O9P <-> D-Fructose 6-phosphate  (cytosol)
   Genes: Soil802|Soil802.peg.615

696. MNXR138476_c
   L-Glutamine + D-Fructose 6-phosphate -> D-Glucosamine 6-phosphate + L-Glutamate  (cytosol)
   Genes: Soil802|Soil802.peg.1953 or Soil802|Soil802.peg.2678 or Soil802|Soil802.peg.2816

697. MNXR107118_c
   2-Oxoglutarate + Taurine <-> sulfoacetaldehyde + 2 L-Glutamate  (cytosol)
   Genes: Soil802|Soil802.peg.986

698. MNXR109738_c
   Pyruvate + Taurine <-> 2 L-Alanine + sulfoacetaldehyde  (cytosol)
   Genes: Soil802|Soil802.peg.2122

699. MNXR105217_c
   L-Valine + Pyruvate <-> 3-Methyl-2-oxobutanoate + 2 L-Alanine  (cytosol)
   Genes: Soil802|Soil802.peg.1062

700. MNXR139957_c
   H2O + 3-Methyl-2-oxobutanoate + a 5,10-methylenetetrahydrofolate <-> 2-Dehydropantoate + Tetrahydrofolate  (cytosol)
   Genes: Soil802|Soil802.peg.3000

701. MNXR139268_c
   10-Formyltetrahydrofolate + N1-(5-Phospho-D-ribosyl)glycinamide <-> H+ + N2-Formyl-N1-(5-phospho-D-ribosyl)glycinamide + Tetrahydrofolate  (cytosol)
   Genes: Soil802|Soil802.peg.2273 or Soil802|Soil802.peg.2577

702. MNXR139278_c
   H2O + ATP + L-Glutamine + N2-Formyl-N1-(5-phospho-D-ribosyl)glycinamide -> H+ + 2-(formamido)-N1-(5-phospho-beta-D-ribosyl)acetamidine + ADP + 2 L-Glutamate + Phosphate  (cytosol)
   Genes: Soil802|Soil802.peg.1500 or Soil802|Soil802.peg.1501

703. MNXR139261_c
   ATP + 2-(formamido)-N1-(5-phospho-beta-D-ribosyl)acetamidine -> H+ + AIR + ADP + Phosphate  (cytosol)
   Genes: Soil802|Soil802.peg.1516 or Soil802|Soil802.peg.2577

704. MNXR100086_c
   H2O + NADP+ + 2 L-Glutamate <-> H+ + 2 Ammonium + 2-Oxoglutarate + NADPH  (cytosol)
   Genes: Soil802|Soil802.peg.2846 or Soil802|Soil802.peg.2845

705. MNXR100289_c
   H+ + NADH + 2-Oxoglutarate + L-Glutamine -> NAD+ + 4 L-Glutamate  (cytosol)
   Genes: Soil802|Soil802.peg.2845 or Soil802|Soil802.peg.2846

706. MNXR126234_c
   2-Oxoglutarate + L-Phenylalanine <-> 3-phenyl-2-oxopropanoate + 2 L-Glutamate  (cytosol)
   Genes: Soil802|Soil802.peg.1062 or Soil802|Soil802.peg.2100 or Soil802|Soil802.peg.1355 or Soil802|Soil802.peg.2981 or Soil802|Soil802.peg.3084

707. MNXR126086_c
   H+ + Prephenate <-> CO2 + 3-phenyl-2-oxopropanoate + H2O  (cytosol)
   Genes: Soil802|Soil802.peg.703

708. MNXR140043_c
   ATP + 7,8-dihydropteroate + 2 L-Glutamate -> H+ + 7,8-Dihydrofolate + ADP + Phosphate  (cytosol)
   Genes: Soil802|Soil802.peg.3195

709. MNXR138986_c
   2 H2O + NADP+ + (S)-1-pyrroline-5-carboxylate <-> H+ + NADPH + 2 L-Glutamate  (cytosol)
   Genes: Soil802|Soil802.peg.3719 or Soil802|Soil802.peg.3850 or Soil802|Soil802.peg.2486 or Soil802|Soil802.peg.3840 or Soil802|Soil802.peg.1997 or Soil802|Soil802.peg.3693 or Soil802|Soil802.peg.2131 or Soil802|Soil802.peg.2646 or Soil802|Soil802.peg.3763 or Soil802|Soil802.peg.2340

710. MNXR96990_c
   2-Oxoglutarate + L-Cysteine <-> 3-mercaptopyruvate + 2 L-Glutamate  (cytosol)
   Genes: Soil802|Soil802.peg.1062 or Soil802|Soil802.peg.2100 or Soil802|Soil802.peg.3084

711. MNXR138585_c
   3-mercaptopyruvate + 2 Reduced thioredoxin -> 2 Oxidized thioredoxin + Pyruvate + hydrogen sulfide  (cytosol)
   Genes: Soil802|Soil802.peg.3076

712. MNXR113514_c
   Pyruvate + L-Aspartate 4-semialdehyde -> H+ + H2O + (2S,4S)-4-hydroxy-2,3,4,5-tetrahydrodipicolinate  (cytosol)
   Genes: Soil802|Soil802.peg.3167

713. MNXR123105_c
   H+ + Pyruvate + a [pyruvate dehydrogenase E2 protein] N6-lipoyl-L-lysine -> CO2 + Pyruvate-dehydrogenase-acetylDHlipoyl  (cytosol)
   Genes: Soil802|Soil802.peg.3042

714. MNXR123104_c
   CoA + Pyruvate-dehydrogenase-acetylDHlipoyl -> a [pyruvate dehydrogenase E2 protein] N6-dihydrolipoyl-L-lysine + Acetyl-CoA  (cytosol)
   Genes: Soil802|Soil802.peg.1360 or Soil802|Soil802.peg.154

715. MNXR123103_c
   a [pyruvate dehydrogenase E2 protein] N6-dihydrolipoyl-L-lysine + NAD+ -> H+ + NADH + a [pyruvate dehydrogenase E2 protein] N6-lipoyl-L-lysine  (cytosol)
   Genes: Soil802|Soil802.peg.155

716. MNXR95653_c
   H+ + CoA + trans-homoaconitate <-> 2-Oxoglutarate + Acetyl-CoA  (cytosol)
   Genes: Soil802|Soil802.peg.2000

717. MNXR95655_c
   CoA + 2-Oxoglutarate + NAD+ -> NADH + CO2 + Succinyl-CoA  (cytosol)
   Genes: Soil802|Soil802.peg.154 or Soil802|Soil802.peg.3226

718. MNXR101660_c
   Succinyl-CoA -> (S)-Methylmalonyl-CoA  (cytosol)
   Genes: Soil802|Soil802.peg.1950

719. MNXR101657_c
   (R)-Methylmalonyl-CoA <-> (S)-Methylmalonyl-CoA  (cytosol)
   Genes: Soil802|Soil802.peg.1525 or Soil802|Soil802.peg.1971

720. MNXR101661_c
   Succinyl-CoA -> (R)-Methylmalonyl-CoA  (cytosol)
   Genes: Soil802|Soil802.peg.1950 or (Soil802|Soil802.peg.2507 and Soil802|Soil802.peg.2593)

721. MNXR108133_c
   CoA + methylmalonate + ATP <-> Diphosphate + AMP + (R)-Methylmalonyl-CoA  (cytosol)
   Genes: Soil802|Soil802.peg.3407 or Soil802|Soil802.peg.3723

722. MNXR104542_c
   H+ + NADPH + Succinyl-CoA <-> CoA + Succinic semialdehyde + NADP+  (cytosol)
   Genes: Soil802|Soil802.peg.3840

723. MNXR107488_c
   itaconate + Succinyl-CoA -> itaconyl-CoA + Succinate  (cytosol)
   Genes: Soil802|Soil802.peg.2569

724. MNXR100884_c
   CoA + itaconate + ATP <-> itaconyl-CoA + ADP + Phosphate  (cytosol)
   Genes: Soil802|Soil802.peg.2581 or Soil802|Soil802.peg.2582

725. MNXR96368_c
   Benzylsuccinate + Succinyl-CoA <-> Succinate + (R)-benzylsuccinyl-CoA  (cytosol)
   Genes: Soil802|Soil802.peg.2569

726. MNXR113981_c
   coenzyme M + coenzyme B + Fumarate <-> CoB-CoM heterodisulfide + Succinate  (cytosol)
   Genes: Soil802|Soil802.peg.2951 or Soil802|Soil802.peg.2517

727. MNXR108955_c
   CoB-CoM heterodisulfide + dihydromethanophenazine -> methanophenazine + coenzyme M + coenzyme B  (cytosol)
   Genes: Soil802|Soil802.peg.975

728. MNXR140815_c
   methanophenazine + 2 a reduced coenzyme F420 -> dihydromethanophenazine + an oxidized coenzyme F420  (cytosol)
   Genes: Soil802|Soil802.peg.1308

729. MNXR140220_c
   an oxidized coenzyme F420 + Beta D glucose 6 phosphate C6H11O9P <-> 6-phospho-D-glucono-1,5-lactone + 2 a reduced coenzyme F420  (cytosol)
   Genes: Soil802|Soil802.peg.1461 or Soil802|Soil802.peg.1686 or Soil802|Soil802.peg.3002

730. MNXR102539_c
   H2O + 6-phospho-D-glucono-1,5-lactone -> H+ + 6-Phospho-D-gluconate  (cytosol)
   Genes: Soil802|Soil802.peg.618

731. MNXR97898_c
   6-Phospho-D-gluconate -> H2O + 2-Dehydro-3-deoxy-D-gluconate 6-phosphate  (cytosol)
   Genes: Soil802|Soil802.peg.1765

732. MNXR97897_c
   2-Dehydro-3-deoxy-D-gluconate 6-phosphate -> Pyruvate + Glyceraldehyde 3-phosphate  (cytosol)
   Genes: Soil802|Soil802.peg.1766 or Soil802|Soil802.peg.3787

733. MNXR116976_c
   Ubiquinone + H2O + Pyruvate -> CO2 + Ubiquinol + Acetate  (cytosol)
   Genes: Soil802|Soil802.peg.325

734. MNXR106431_c
   H+ + Pyruvate + O2 + Phosphate -> CO2 + Hydrogen peroxide + Acetyl phosphate  (cytosol)
   Genes: Soil802|Soil802.peg.325

735. MNXR95269_c
   Acetyl phosphate + ADP -> Acetate + ATP  (cytosol)
   Genes: Soil802|Soil802.peg.493

736. MNXR101037_c
   H+ + NADH + Pyruvate -> D-Lactate + NAD+  (cytosol)
   Genes: Soil802|Soil802.peg.1987

737. MNXR106335_c
   CO2 + ALCTT <-> 2 Pyruvate  (cytosol)
   Genes: Soil802|Soil802.peg.1984 or Soil802|Soil802.peg.1985

738. MNXR106487_c
   Pyruvate + Malonyl-CoA <-> Acetyl-CoA + Oxaloacetate  (cytosol)
   Genes: Soil802|Soil802.peg.3390 or Soil802|Soil802.peg.2453 or Soil802|Soil802.peg.3828

739. MNXR113995_c
   (3R)-Citramalyl-CoA <-> Acetyl-CoA + Pyruvate  (cytosol)
   Genes: Soil802|Soil802.peg.1740

740. R11671_c
   Acetyl-CoA + Malonyl-CoA <-> 2 Dodecanoyl ACP  (cytosol)
   Genes: Soil802|Soil802.peg.3256 or Soil802|Soil802.peg.578 or Soil802|Soil802.peg.389 or Soil802|Soil802.peg.3721 or Soil802|Soil802.peg.577 or Soil802|Soil802.peg.3046 or Soil802|Soil802.peg.3049 or Soil802|Soil802.peg.3047

741. MNXR109082_c
   Malonyl-[acyl-carrier protein] + Dodecanoyl ACP -> CO2 + 3-Oxotetradecanoyl-[acyl-carrier protein] + Acyl carrier protein  (cytosol)
   Genes: Soil802|Soil802.peg.3049 and Soil802|Soil802.peg.3047

742. MNXR135825_c
   Dodecanoyl ACP + Glycerol 3-phosphate -> 1 dodecanoyl sn glycerol 3 phosphate + Acyl carrier protein  (cytosol)
   Genes: Soil802|Soil802.peg.2243

743. MNXR135842_c
   H2O + 1 dodecanoyl sn glycerol 3 phosphate <-> H+ + ddca + Glycerol 3-phosphate  (cytosol)
   Genes: Soil802|Soil802.peg.764

744. MNXR120051_c
   CoA + ATP + ddca -> Diphosphate + AMP + Dodecanoyl-CoA (n-C12:0CoA)  (cytosol)
   Genes: Soil802|Soil802.peg.201

745. MNXR95299_c
   FAD + Dodecanoyl-CoA (n-C12:0CoA) -> FADH2 + Trans-Dodec-2-enoyl-CoA  (cytosol)
   Genes: Soil802|Soil802.peg.1375 or Soil802|Soil802.peg.2441 or Soil802|Soil802.peg.305 or Soil802|Soil802.peg.3484

746. MNXR95314_c
   Dodecanoyl CoA n C120CoA C33H54N7O17P3S + NAD+ <-> H+ + NADH + Trans-Dodec-2-enoyl-CoA  (cytosol)
   Genes: Soil802|Soil802.peg.1709 or Soil802|Soil802.peg.2441

747. MNXR97890_c
   (S)-3-Hydroxydodecanoyl-CoA <-> H2O + Trans-Dodec-2-enoyl-CoA  (cytosol)
   Genes: Soil802|Soil802.peg.2277 or Soil802|Soil802.peg.288 or Soil802|Soil802.peg.3437 or Soil802|Soil802.peg.3831

748. MNXR99128_c
   H2O + Dodecanoyl-CoA (n-C12:0CoA) -> H+ + CoA + Dodecanoate (n-C12:0)  (cytosol)
   Genes: Soil802|Soil802.peg.3251

749. MNXR117984_c
   3 Acetoacetyl-ACP + ATP + ddca -> Diphosphate + AMP + 2 Dodecanoyl ACP  (cytosol)
   Genes: Soil802|Soil802.peg.201

750. MNXR109081_c
   NADP+ + 2 Dodecanoyl ACP <-> H+ + 2E Dodecenoyl acp + NADPH  (cytosol)
   Genes: Soil802|Soil802.peg.3256 or Soil802|Soil802.peg.363 or Soil802|Soil802.peg.577

751. MNXR109080_c
   2 H+ + NADH + 2E Dodecenoyl acp -> Dodecanoyl ACP + NAD+  (cytosol)
   Genes: Soil802|Soil802.peg.577

752. MNXR95874_c
   Octadecanoyl-phosphate (n-C18:0) + Glycerol 3-phosphate -> H+ + 1-octadecanoyl-sn-glycerol 3-phosphate + Phosphate  (cytosol)
   Genes: Soil802|Soil802.peg.2243

753. MNXR99894_c
   H2O + Glycerol 3-phosphate -> Glycerol + Phosphate  (cytosol)
   Genes: Soil802|Soil802.peg.934

754. MNXR100348_c
   ATP + Glycerol -> H+ + Glycerol 3-phosphate + ADP  (cytosol)
   Genes: Soil802|Soil802.peg.3473

755. MNXR102592_c
   CDP-1,2-dihexadecanoylglycerol + Glycerol 3-phosphate -> H+ + CMP + Phosphatidylglycerophosphate (dihexadecanoyl, n-C16:0)  (cytosol)
   Genes: Soil802|Soil802.peg.3159 or Soil802|Soil802.peg.442

756. MNXR135846_c
   H2O + 1 octadec 11 enoyl sn glycerol 3 phosphate <-> 2 H+ + octadecenoate + Glycerol 3-phosphate  (cytosol)
   Genes: Soil802|Soil802.peg.764

757. MNXR142316_c
   H2O + L 2 Lysophosphatidylethanolamine <-> H+ + octadecenoate + Glycerophosphoethanolamine  (cytosol)
   Genes: Soil802|Soil802.peg.764

758. MNXR142327_c
   H2O + 2-Acyl-sn-glycero-3-phosphoethanolamine (n-C16:0) <-> H+ + Hexadecanoate (n-C16:0) + Glycerophosphoethanolamine  (cytosol)
   Genes: Soil802|Soil802.peg.764

759. MNXR99406_c
   4 H+ + Hexadecanoate (n-C16:0) + O2 + Malonyl-CoA + 3 NADPH -> CoA + CO2 + 3 H2O + Octadecenoate (n-C18:1) + 3 NADP+  (cytosol)
   Genes: Soil802|Soil802.peg.390 and Soil802|Soil802.peg.577

760. MNXR101144_c
   H2O + 1-hexadecanoyl-sn-glycerol 3-phosphate <-> 2 H+ + Hexadecanoate (n-C16:0) + Glycerol 3-phosphate  (cytosol)
   Genes: Soil802|Soil802.peg.764

761. MNXR117986_c
   Hexadecanoate (n-C16:0) + 3 Acetoacetyl-ACP + ATP -> Diphosphate + AMP + 2 hexadecanoyl acp  (cytosol)
   Genes: Soil802|Soil802.peg.201

762. MNXR109259_c
   NADP+ + 2 hexadecanoyl acp <-> H+ + Trans-Hexadec-2-enoyl-[acyl-carrier protein] + NADPH  (cytosol)
   Genes: Soil802|Soil802.peg.3256 or Soil802|Soil802.peg.363 or Soil802|Soil802.peg.577

763. MNXR97855_c
   H+ + NADH + Trans-Hexadec-2-enoyl-[acyl-carrier protein] -> Palmitoyl-ACP (n-C16:0ACP) + NAD+  (cytosol)

764. MNXR94961_c
   H+ + Malonyl-[acyl-carrier protein] + Palmitoyl-ACP (n-C16:0ACP) -> CO2 + 3-Oxooctadecanoyl-[acyl-carrier protein] + Acyl carrier protein  (cytosol)
   Genes: Soil802|Soil802.peg.3049

765. MNXR94948_c
   H+ + 3-Oxooctadecanoyl-[acyl-carrier protein] + NADPH <-> NADP+ + (R)-3-Hydroxyoctadecanoyl-[acyl-carrier protein]  (cytosol)
   Genes: Soil802|Soil802.peg.2633 or Soil802|Soil802.peg.2715 or Soil802|Soil802.peg.2830 or Soil802|Soil802.peg.3256 or Soil802|Soil802.peg.3260 or Soil802|Soil802.peg.3435 or Soil802|Soil802.peg.363 or Soil802|Soil802.peg.389

766. MNXR94883_c
   (R)-3-Hydroxyoctadecanoyl-[acyl-carrier protein] -> H2O + Trans-octadec-2-enoyl-[acyl-carrier protein]  (cytosol)

767. MNXR97859_c
   H+ + NADH + Trans-octadec-2-enoyl-[acyl-carrier protein] -> Octadecanoyl-ACP (n-C18:0ACP) + NAD+  (cytosol)

768. MNXR95400_c
   H+ + Octadecanoyl-ACP (n-C18:0ACP) + Phosphate -> Octadecanoyl-phosphate (n-C18:0) + Acyl carrier protein  (cytosol)

769. MNXR95881_c
   Octadecanoyl-phosphate (n-C18:0) + H2O -> 2 H+ + Octadecanoate (n-C18:0) + Phosphate  (cytosol)
   Genes: Soil802|Soil802.peg.2051

770. MNXR111353_c
   H+ + NADH + Trans-octadec-2-enoyl-[acyl-carrier protein] -> Stearoyl acyl carrier protein + NAD+  (cytosol)
   Genes: Soil802|Soil802.peg.577

771. MNXR111352_c
   H+ + a 3-oxooctadecanoyl-[acp] + NADPH <-> NADP+ + (R)-3-Hydroxyoctadecanoyl-[acyl-carrier protein]  (cytosol)
   Genes: Soil802|Soil802.peg.3256 or Soil802|Soil802.peg.578 or Soil802|Soil802.peg.389 or Soil802|Soil802.peg.3721

772. MNXR95398_c
   H+ + Palmitoyl-ACP (n-C16:0ACP) + Phosphate -> Hexadecanoyl-phosphate (n-C16:0) + Acyl carrier protein  (cytosol)

773. MNXR95879_c
   Hexadecanoyl-phosphate (n-C16:0) + H2O -> 2 H+ + Hexadecanoate (n-C16:0) + Phosphate  (cytosol)
   Genes: Soil802|Soil802.peg.2051

774. MNXR99097_c
   H2O + Palmitoyl-ACP (n-C16:0ACP) -> H+ + Hexadecanoate (n-C16:0) + Acyl carrier protein  (cytosol)
   Genes: Soil802|Soil802.peg.3655

775. MNXR99404_c
   3 H+ + Malonyl-[acyl-carrier protein] + Palmitoyl-ACP (n-C16:0ACP) + 2 NADPH -> CO2 + H2O + Octadecanoyl-ACP (n-C18:0ACP) + 2 NADP+ + Acyl carrier protein  (cytosol)
   Genes: Soil802|Soil802.peg.3153 or (Soil802|Soil802.peg.1998 and Soil802|Soil802.peg.3153)

776. MNXR100927_c
   2 H+ + Malonyl-[acyl-carrier protein] + Palmitoyl-ACP (n-C16:0ACP) + NADPH -> CO2 + NADP+ + (R)-3-Hydroxyoctadecanoyl-[acyl-carrier protein] + Acyl carrier protein  (cytosol)
   Genes: Soil802|Soil802.peg.1278 or Soil802|Soil802.peg.3153 or (Soil802|Soil802.peg.1998 and Soil802|Soil802.peg.3153)

777. MNXR109258_c
   H+ + NADH + Trans-Hexadec-2-enoyl-[acyl-carrier protein] -> NAD+ + hexadecanoyl acp  (cytosol)
   Genes: Soil802|Soil802.peg.577

778. MNXR111351_c
   2 Malonyl-[acyl-carrier protein] + 2 hexadecanoyl acp -> a 3-oxooctadecanoyl-[acp] + CO2 + Acyl carrier protein  (cytosol)
   Genes: Soil802|Soil802.peg.3049

779. MNXR99877_c
   NADP+ + Glycerol 3-phosphate <-> H+ + NADPH + Dihydroxyacetone phosphate  (cytosol)
   Genes: Soil802|Soil802.peg.2022

780. MNXR99459_c
   D-Fructose 1,6-bisphosphate <-> Glyceraldehyde 3-phosphate + Dihydroxyacetone phosphate  (cytosol)
   Genes: Soil802|Soil802.peg.1488 or Soil802|Soil802.peg.1960

781. MNXR100040_c
   Glyceraldehyde 3-phosphate + NAD+ + Phosphate <-> H+ + NADH + 3-Phospho-D-glyceroyl phosphate  (cytosol)
   Genes: Soil802|Soil802.peg.623

782. MNXR102538_c
   3-Phospho-D-glycerate + ATP <-> 3-Phospho-D-glyceroyl phosphate + ADP  (cytosol)
   Genes: Soil802|Soil802.peg.622

783. MNXR141087_c
   3 Phosphoglycerate + ATP <-> 3-Phospho-D-glyceroyl phosphate + ADP  (cytosol)
   Genes: Soil802|Soil802.peg.622

784. MNXR141892_c
   H2O + 3-Phospho-D-glyceroyl phosphate -> H+ + 3 Phosphoglycerate + Phosphate  (cytosol)
   Genes: Soil802|Soil802.peg.2051

785. MNXR141891_c
   ATP + Glycerate <-> H+ + 3 Phosphoglycerate + ADP  (cytosol)
   Genes: Soil802|Soil802.peg.1192 or Soil802|Soil802.peg.174

786. MNXR133115_c
   D-Glycerate 2-phosphate <-> 3 Phosphoglycerate  (cytosol)
   Genes: Soil802|Soil802.peg.539 or Soil802|Soil802.peg.1598

787. MNXR132639_c
   3 Phosphoglycerate + NAD+ <-> H+ + NADH + 3-Phosphohydroxypyruvate  (cytosol)
   Genes: Soil802|Soil802.peg.1987 or Soil802|Soil802.peg.713 or Soil802|Soil802.peg.1977

788. MNXR103011_c
   Alpha-D-Ribose 5-phosphate + L-Glutamine + Glyceraldehyde 3-phosphate -> H+ + Pyridoxal 5'-phosphate + 3 H2O + L-Glutamate + Phosphate  (cytosol)
   Genes: Soil802|Soil802.peg.406 or (Soil802|Soil802.peg.406 and Soil802|Soil802.peg.411)

789. MNXR103368_c
   Pyridoxal 5'-phosphate + H2O -> Pyridoxal + Phosphate  (cytosol)
   Genes: Soil802|Soil802.peg.1325 or Soil802|Soil802.peg.2191 or Soil802|Soil802.peg.228

790. MNXR103361_c
   ATP + Pyridoxal -> H+ + Pyridoxal 5'-phosphate + ADP  (cytosol)
   Genes: Soil802|Soil802.peg.2191

791. MNXR103365_c
   Ammonium + 2 H2O + Pyridoxal + 0.5 O2 <-> 2 Hydrogen peroxide + Pyridoxamine  (cytosol)
   Genes: Soil802|Soil802.peg.1763

792. MNXR103357_c
   ATP + Pyridoxamine -> H+ + Pyridoxamine 5'-phosphate + ADP  (cytosol)
   Genes: Soil802|Soil802.peg.2191

793. MNXR100763_c
   H2O + Pyridoxamine 5'-phosphate -> Pyridoxamine + Phosphate  (cytosol)
   Genes: Soil802|Soil802.peg.228

794. MNXR103355_c
   H2O + Pyridoxamine 5'-phosphate + O2 -> Ammonium + Pyridoxal 5'-phosphate + Hydrogen peroxide  (cytosol)
   Genes: Soil802|Soil802.peg.1763

795. MNXR103366_c
   Pyridoxine + NADP+ <-> H+ + Pyridoxal + NADPH  (cytosol)
   Genes: Soil802|Soil802.peg.686 or Soil802|Soil802.peg.3555 or Soil802|Soil802.peg.726 or Soil802|Soil802.peg.3712 or Soil802|Soil802.peg.3814

796. MNXR102072_c
   2 H2O + gamma-Amino-gamma-cyanobutanoate <-> 2 Ammonium + 2 L-Glutamate  (cytosol)
   Genes: Soil802|Soil802.peg.1382

797. MNXR109292_c
   2-Oxoglutarate + erythro-4-hydroxy-L-glutamate <-> 2 L-Glutamate + (4R)-4-hydroxy-2-oxoglutarate  (cytosol)
   Genes: Soil802|Soil802.peg.1062 or Soil802|Soil802.peg.2100 or Soil802|Soil802.peg.3084

798. MNXR95923_c
   4-(methylsulfanyl)-2-oxobutanoate + 2 L-Glutamate <-> 2-Oxoglutarate + L-Methionine  (cytosol)
   Genes: Soil802|Soil802.peg.2100 or Soil802|Soil802.peg.3516

799. MNXR115983_c
   D-threo-isocitrate + NADP+ <-> CO2 + 2-Oxoglutarate + NADPH  (cytosol)
   Genes: Soil802|Soil802.peg.2535

800. R11768_c
   H2O + 2,5-dioxopentanoate + NAD+ <-> H+ + NADH + 2-Oxoglutarate  (cytosol)
   Genes: Soil802|Soil802.peg.3719 or Soil802|Soil802.peg.3867 or Soil802|Soil802.peg.3850 or Soil802|Soil802.peg.2124 or Soil802|Soil802.peg.2486 or Soil802|Soil802.peg.3840 or Soil802|Soil802.peg.3832 or Soil802|Soil802.peg.3753 or Soil802|Soil802.peg.1102 or Soil802|Soil802.peg.1997 or Soil802|Soil802.peg.3696 or Soil802|Soil802.peg.3833 or Soil802|Soil802.peg.3693 or Soil802|Soil802.peg.2131 or Soil802|Soil802.peg.2646 or Soil802|Soil802.peg.985

801. R12214_c
   2-Oxoglutarate + cadaverine <-> 5-aminopentanal + 2 L-Glutamate  (cytosol)
   Genes: Soil802|Soil802.peg.2957 or Soil802|Soil802.peg.3694

802. R12215_c
   H2O + 5-aminopentanal + NAD+ <-> H+ + NADH + 5-Aminopentanoate  (cytosol)
   Genes: Soil802|Soil802.peg.2124 or Soil802|Soil802.peg.3696

803. R12217_c
   (S)-2-hydroxyglutarate + Quinone <-> 2-Oxoglutarate + Hydroquinone (C15603)  (cytosol)
   Genes: Soil802|Soil802.peg.3570

804. MNXR139852_c
   Carbon monoxide + H2O + Quinone <-> CO2 + Hydroquinone (C15603)  (cytosol)
   Genes: Soil802|Soil802.peg.3664 or Soil802|Soil802.peg.2549 or Soil802|Soil802.peg.3665 or Soil802|Soil802.peg.2548 or Soil802|Soil802.peg.3663 or Soil802|Soil802.peg.2547

805. MNXR101474_c
   H2O + L-Methionine -> 2 Ammonium + 2-Oxobutanoate + methanethiol  (cytosol)
   Genes: Soil802|Soil802.peg.2696 or Soil802|Soil802.peg.3018 or Soil802|Soil802.peg.82

806. MNXR138846_c
   Sedoheptulose 7-phosphate + Glyceraldehyde 3-phosphate <-> D-Erythrose 4-phosphate + D-Fructose 6-phosphate  (cytosol)
   Genes: Soil802|Soil802.peg.614

807. MNXR138575_c
   D-Mannose 6-phosphate <-> D-Fructose 6-phosphate  (cytosol)
   Genes: Soil802|Soil802.peg.1591 or Soil802|Soil802.peg.2234

808. MNXR138699_c
   D-Glucose 6-phosphate <-> D-Fructose 6-phosphate  (cytosol)
   Genes: Soil802|Soil802.peg.615

809. MNXR138835_c
   UDPglucose + D-Fructose 6-phosphate -> H+ + UDP + Sucrose 6-phosphate  (cytosol)

810. MNXR138350_c
   H2O + Sucrose 6-phosphate -> D-Glucose 6-phosphate + D-Fructose  (cytosol)
   Genes: Soil802|Soil802.peg.1802

811. MNXR138514_c
   ATP + D-Fructose -> H+ + ADP + D-Fructose 6-phosphate  (cytosol)
   Genes: Soil802|Soil802.peg.3566

812. MNXR138866_c
   D-Xylulose 5-phosphate + D-Erythrose 4-phosphate <-> Glyceraldehyde 3-phosphate + D-Fructose 6-phosphate  (cytosol)
   Genes: Soil802|Soil802.peg.613

813. MNXR138987_c
   Phosphate + D-Fructose 6-phosphate -> H2O + D-Erythrose 4-phosphate + Acetyl phosphate  (cytosol)
   Genes: Soil802|Soil802.peg.495

814. MNXR97842_c
   H2O + D-Erythrose 4-phosphate + NAD+ -> 2 H+ + NADH + 4-Phospho-D-erythronate  (cytosol)
   Genes: Soil802|Soil802.peg.623

815. MNXR102495_c
   4-Phospho-D-erythronate + NAD+ <-> H+ + NADH + 2-Oxo-3-hydroxy-4-phosphobutanoate  (cytosol)

816. MNXR99461_c
   Sedoheptulose 1 7 bisphosphate <-> D-Erythrose 4-phosphate + Dihydroxyacetone phosphate  (cytosol)
   Genes: Soil802|Soil802.peg.1488

817. MNXR104869_c
   D-Xylulose 5-phosphate + D-Erythrose 4-phosphate -> Glyceraldehyde 3-phosphate + β-D-fructofuranose 6-phosphate  (cytosol)
   Genes: Soil802|Soil802.peg.613

818. MNXR104868_c
   Alpha-D-Ribose 5-phosphate + D-Xylulose 5-phosphate <-> Sedoheptulose 7-phosphate + Glyceraldehyde 3-phosphate  (cytosol)
   Genes: Soil802|Soil802.peg.613

819. MNXR104715_c
   Sedoheptulose 7-phosphate + Glyceraldehyde 3-phosphate -> D-Erythrose 4-phosphate + β-D-fructofuranose 6-phosphate  (cytosol)
   Genes: Soil802|Soil802.peg.614

820. MNXR102535_c
   D-Glucose 6-phosphate <-> β-D-fructofuranose 6-phosphate  (cytosol)
   Genes: Soil802|Soil802.peg.615

821. MNXR115892_c
   2 β-D-fructofuranose 6-phosphate + Phosphate -> H2O + D-Erythrose 4-phosphate + Acetyl phosphate  (cytosol)
   Genes: Soil802|Soil802.peg.495

822. MNXR101382_c
   CPD-15979 <-> 2 β-D-fructofuranose 6-phosphate  (cytosol)
   Genes: Soil802|Soil802.peg.2511

823. MNXR138698_c
   ATP + 2 β-D-fructofuranose 6-phosphate -> H+ + ADP + beta-D-Fructose 1,6-bisphosphate  (cytosol)
   Genes: Soil802|Soil802.peg.1959

824. MNXR138109_c
   H2O + beta-D-Fructose 1,6-bisphosphate -> 2 β-D-fructofuranose 6-phosphate + Phosphate  (cytosol)
   Genes: Soil802|Soil802.peg.3565

825. MNXR139083_c
   Diphosphate + 2 β-D-fructofuranose 6-phosphate <-> H+ + Phosphate + beta-D-Fructose 1,6-bisphosphate  (cytosol)
   Genes: Soil802|Soil802.peg.1129

826. MNXR138345_c
   beta-D-Fructose 1,6-bisphosphate <-> Glyceraldehyde 3-phosphate + Dihydroxyacetone phosphate  (cytosol)
   Genes: Soil802|Soil802.peg.1488

827. MNXR104918_c
   Dihydroxyacetone phosphate <-> Glyceraldehyde 3-phosphate  (cytosol)
   Genes: Soil802|Soil802.peg.621 or Soil802|Soil802.peg.622

828. MNXR141859_c
   deoxyribose 5 phosphate <-> Glyceraldehyde 3-phosphate + Acetaldehyde  (cytosol)
   Genes: Soil802|Soil802.peg.2485

829. MNXR103369_c
   D-Ribulose 5-phosphate + L-Glutamine + Glyceraldehyde 3-phosphate -> H+ + Pyridoxal 5'-phosphate + 3 H2O + L-Glutamate + Phosphate  (cytosol)
   Genes: Soil802|Soil802.peg.411 or Soil802|Soil802.peg.406

830. MNXR106811_c
   H2O + NADP+ + Glyceraldehyde 3-phosphate -> 2 H+ + 3-Phospho-D-glycerate + NADPH  (cytosol)
   Genes: Soil802|Soil802.peg.3719 or Soil802|Soil802.peg.3867 or Soil802|Soil802.peg.3850 or Soil802|Soil802.peg.2124 or Soil802|Soil802.peg.3840 or Soil802|Soil802.peg.3753 or Soil802|Soil802.peg.1997 or Soil802|Soil802.peg.3833 or Soil802|Soil802.peg.3693 or Soil802|Soil802.peg.2131 or Soil802|Soil802.peg.3763

831. MNXR102547_c
   D-Glycerate 2-phosphate <-> 3-Phospho-D-glycerate  (cytosol)
   Genes: Soil802|Soil802.peg.1598 or Soil802|Soil802.peg.2198 or Soil802|Soil802.peg.3967 or Soil802|Soil802.peg.539

832. MNXR114174_c
   H2O + Glyceraldehyde 3-phosphate + NAD+ -> 2 H+ + NADH + 3-Phospho-D-glycerate  (cytosol)
   Genes: Soil802|Soil802.peg.3719 or Soil802|Soil802.peg.3867 or Soil802|Soil802.peg.3850 or Soil802|Soil802.peg.2124 or Soil802|Soil802.peg.3840 or Soil802|Soil802.peg.3753 or Soil802|Soil802.peg.1997 or Soil802|Soil802.peg.3833 or Soil802|Soil802.peg.3693 or Soil802|Soil802.peg.2131 or Soil802|Soil802.peg.3763

833. MNXR95749_c
   H2O + Acetaldehyde + NAD+ -> 2 H+ + NADH + Acetate  (cytosol)
   Genes: Soil802|Soil802.peg.1102 or Soil802|Soil802.peg.2486 or Soil802|Soil802.peg.3719 or Soil802|Soil802.peg.3833 or Soil802|Soil802.peg.3867

834. MNXR95750_c
   H2O + NADP+ + Acetaldehyde -> 2 H+ + Acetate + NADPH  (cytosol)
   Genes: Soil802|Soil802.peg.1102

835. MNXR99460_c
   D-Fructose 1-phosphate <-> D-Glyceraldehyde + Dihydroxyacetone phosphate  (cytosol)
   Genes: Soil802|Soil802.peg.1960

836. MNXR95711_c
   H+ + D-Glyceraldehyde + NADPH -> NADP+ + Glycerol  (cytosol)
   Genes: Soil802|Soil802.peg.2908 or Soil802|Soil802.peg.3038

837. MNXR95709_c
   NAD+ + Glycerol <-> H+ + NADH + D-Glyceraldehyde  (cytosol)
   Genes: Soil802|Soil802.peg.1904 or Soil802|Soil802.peg.1265 or Soil802|Soil802.peg.3463

838. MNXR100310_c
   H2O + D-Glyceraldehyde + NAD+ -> 2 H+ + NADH + (R)-Glycerate  (cytosol)
   Genes: Soil802|Soil802.peg.1102 or Soil802|Soil802.peg.2486

839. MNXR100329_c
   (R)-Glycerate + ATP -> H+ + D-Glycerate 2-phosphate + ADP  (cytosol)
   Genes: Soil802|Soil802.peg.1192

840. MNXR141907_c
   H2O + D-Glyceraldehyde + NAD+ -> 2 H+ + NADH + Glycerate  (cytosol)
   Genes: Soil802|Soil802.peg.2646 or Soil802|Soil802.peg.2487 or Soil802|Soil802.peg.2486 or Soil802|Soil802.peg.3764 or Soil802|Soil802.peg.1102 or Soil802|Soil802.peg.3832 or Soil802|Soil802.peg.3850 or Soil802|Soil802.peg.3763 or Soil802|Soil802.peg.3719 or Soil802|Soil802.peg.3833 or Soil802|Soil802.peg.3867

841. MNXR104940_c
   ATP + D-Glyceraldehyde -> H+ + ADP + Glyceraldehyde 3-phosphate  (cytosol)
   Genes: Soil802|Soil802.peg.3690

842. MNXR115936_c
   H2O + D-Glyceraldehyde + 2 an oxidized unknown electron carrier -> H+ + (R)-Glycerate + a reduced unknown electron carrier  (cytosol)
   Genes: Soil802|Soil802.peg.3719 or Soil802|Soil802.peg.3867 or Soil802|Soil802.peg.3850 or Soil802|Soil802.peg.2124 or Soil802|Soil802.peg.2486 or Soil802|Soil802.peg.3840 or Soil802|Soil802.peg.3832 or Soil802|Soil802.peg.3753 or Soil802|Soil802.peg.1102 or Soil802|Soil802.peg.1997 or Soil802|Soil802.peg.3696 or Soil802|Soil802.peg.3833 or Soil802|Soil802.peg.3693 or Soil802|Soil802.peg.2131

843. MNXR100326_c
   NAD+ + Glycerol <-> H+ + NADH + Dihydroxyacetone  (cytosol)
   Genes: Soil802|Soil802.peg.3862

844. MNXR97361_c
   ATP + Dihydroxyacetone -> H+ + ADP + Dihydroxyacetone phosphate  (cytosol)
   Genes: Soil802|Soil802.peg.917

845. MNXR101551_c
   Dihydroxyacetone phosphate -> Methylglyoxal + Phosphate  (cytosol)
   Genes: Soil802|Soil802.peg.1319 (can also be spontaneous)

846. MNXR106430_c
   H2O + Methylglyoxal + NAD+ -> 2 H+ + NADH + Pyruvate  (cytosol)
   Genes: Soil802|Soil802.peg.3719 or Soil802|Soil802.peg.3850 or Soil802|Soil802.peg.2124 or Soil802|Soil802.peg.2486 or Soil802|Soil802.peg.3840 or Soil802|Soil802.peg.3753 or Soil802|Soil802.peg.1997 or Soil802|Soil802.peg.3693 or Soil802|Soil802.peg.2131

847. MNXR95844_c
   2 Ammonium + Chorismate <-> H2O + Pyruvate + 2 3 Hydroxyanthranilate  (cytosol)
   Genes: Soil802|Soil802.peg.2852 or Soil802|Soil802.peg.2855 or Soil802|Soil802.peg.776

848. MNXR107441_c
   Pyruvate + Nucleoside triphosphate <-> Phosphoenolpyruvate + NDP  (cytosol)
   Genes: Soil802|Soil802.peg.2844

849. MNXR106653_c
   ITP + Oxaloacetate <-> CO2 + IDP + Phosphoenolpyruvate  (cytosol)
   Genes: Soil802|Soil802.peg.1011

850. MNXR95453_c
   AMP + ITP <-> IDP + ADP  (cytosol)
   Genes: Soil802|Soil802.peg.3594

851. MNXR101941_c
   ATP + IDP -> ITP + ADP  (cytosol)
   Genes: Soil802|Soil802.peg.3192

852. MNXR100885_c
   Cytidine + ITP -> H+ + CMP + IDP  (cytosol)
   Genes: Soil802|Soil802.peg.889

853. MNXR108041_c
   ITP + D-Tagatose 6-phosphate <-> D-Tagatose 1,6-biphosphate + IDP  (cytosol)
   Genes: Soil802|Soil802.peg.1959

854. MNXR108039_c
   CTP + D-Tagatose 6-phosphate <-> D-Tagatose 1,6-biphosphate + CDP  (cytosol)
   Genes: Soil802|Soil802.peg.1959

855. MNXR108040_c
   UTP + D-Tagatose 6-phosphate <-> D-Tagatose 1,6-biphosphate + 2 UDP  (cytosol)
   Genes: Soil802|Soil802.peg.1959

856. MNXR116253_c
   H2O + DCDP + an oxidized NrdH glutaredoxin-like protein <-> CDP + a reduced NrdH glutaredoxin-like protein  (cytosol)
   Genes: Soil802|Soil802.peg.351 or Soil802|Soil802.peg.352

857. MNXR101936_c
   CDP + ATP -> CTP + ADP  (cytosol)
   Genes: Soil802|Soil802.peg.3192 or Soil802|Soil802.peg.3594

858. MNXR97202_c
   H+ + H2O + CTP -> UTP + Ammonium  (cytosol)
   Genes: Soil802|Soil802.peg.966

859. MNXR96944_c
   UTP + Ammonium + ATP -> 2 H+ + CTP + ADP + Phosphate  (cytosol)
   Genes: Soil802|Soil802.peg.2932

860. MNXR102045_c
   H2O + CTP -> H+ + CDP + Phosphate  (cytosol)
   Genes: Soil802|Soil802.peg.1880

861. MNXR102053_c
   H2O + CTP -> H+ + Diphosphate + CMP  (cytosol)
   Genes: Soil802|Soil802.peg.199 or Soil802|Soil802.peg.2538 or Soil802|Soil802.peg.2729

862. MNXR103119_c
   D-4'-Phosphopantothenate + L-Cysteine + CTP -> H+ + Diphosphate + CMP + N-((R)-4-Phosphopantothenoyl)-L-cysteine  (cytosol)
   Genes: Soil802|Soil802.peg.2893